One subsystem of E. coli iJR904 (bioasp/meneco-pp), a genome-scale metabolic model of an organism or community that the file does not name: 112 reactions.
The model file names no subsystems; reactions are grouped by the subsystem or pathway that their identifiers have in BiGG, VMH, KEGG or MetaCyc, so a group may be only a fragment of its pathway.

1. S-Propane-1,2-diol facilitated transport
   (S)-Propane-1,2-diol [extraorganism] <=> (S)-Propane-1,2-diol [cytosol]

2. Lacaldehyde reductase (S-propane-1,2-diol forming), EC 1.1.1.77
   H+ + lald-L + NADH <=> (S)-Propane-1,2-diol + NAD+  (cytosol)

3. 2-dehydro-D-gluconate reductase (NADH)
   2-Dehydro-D-gluconate + H+ + NADH => D-Gluconate + NAD+  (cytosol)

4. 5-dehydro-D-gluconate reductase, EC 1.1.1, 1.1.1.69
   5-Dehydro-D-gluconate + H+ + NADPH <=> NADP+ + D-Gluconate  (cytosol)

5. Gluconokinase, EC 2.7.1.12
   ATP C10H12N5O13P3 + D-Gluconate => ADP C10H12N5O10P2 + H+ + 6-Phospho-D-gluconate  (cytosol)

6. 2-dehydro-D-gluconate reductase (NADPH), EC 1.1.1.215
   2-Dehydro-D-gluconate + H+ + NADPH => NADP+ + D-Gluconate  (cytosol)

7. 3-(3-hydroxy-phenyl)propionate hydroxylase, EC 1.14.13.127
   3-(3-hydroxy-phenyl)propionate + H+ + NADH + O2 => H2O + NAD+ + 3-(2,3-Dihydroxyphenyl)propanoate  (cytosol)

8. 2,3-dihydroxypheylpropionate 1,2-dioxygenase, EC 1.13.11.16
   3-(2,3-Dihydroxyphenyl)propanoate + O2 => 2-Hydroxy-6-oxonona-2,4-diene-1,9-dioate  (cytosol)

9. 2-hydroxy-6-ketonona-2,4-dienedioic acid hydrolase, EC 3.7.1.14
   H2O + 2-Hydroxy-6-oxonona-2,4-diene-1,9-dioate => Succinate + 2 H+ + 2-Oxopent-4-enoate  (cytosol)

10. 2-oxopent-4-enoate hydratase, EC 4.2.1.80
   H2O + 2-Oxopent-4-enoate => 4-Hydroxy-2-oxopentanoate  (cytosol)

11. 4-hydroxy-2-oxopentanoate aldolase, EC 4.1.2, 4.1.2.n4, 4.1.3.39
   4-Hydroxy-2-oxopentanoate => Pyruvate + Acetaldehyde  (cytosol)

12. Aldehyde dehydrogenase (acetaldehyde, NAD), EC 1.2.1.3, 1.2.1.5
   Acetaldehyde + H2O + NAD+ => Acetate + 2 H+ + NADH  (cytosol)

13. Methylisocitrate lyase, EC 4.1.3.30
   Methylisocitrate <=> Pyruvate + Succinate  (cytosol)

14. Propanoyl-CoA: succinate CoA-transferase, EC 2.8.3.1
   Propanoyl-CoA + Succinate => Succinyl-CoA + Propionate (n-C3:0)  (cytosol)

15. Acetate-CoA ligase (ADP-forming), EC 6.2.1.13
   ATP C10H12N5O13P3 + CoA + Propionate (n-C3:0) => ADP C10H12N5O10P2 + Propanoyl-CoA + Phosphate  (cytosol)

16. 2-methylcitrate synthase, EC 2.3.3.5
   H2O + Oxaloacetate + Propanoyl-CoA => H+ + 2-Methylcitrate + CoA  (cytosol)

17. 2-methylcitrate dehydratase, EC 4.2.1.79
   2-Methylcitrate => H2O + Cis-2-Methylaconitate  (cytosol)

18. Phosphate acetyltransferase, EC 2.3.1.222, 2.3.1.8
   Phosphate + Propanoyl-CoA => Propanoyl phosphate + CoA  (cytosol)

19. Propionate kinase, EC 2.7.2.15
   ADP C10H12N5O10P2 + Propanoyl phosphate <=> ATP C10H12N5O13P3 + Propionate (n-C3:0)  (cytosol)

20. Methylmalonyl-CoA mutase, EC 5.4.99.2
   Succinyl-CoA => (R)-Methylmalonyl-CoA  (cytosol)

21. Methylmalonyl-CoA epimerase, EC 5.1.99.1
   (R)-Methylmalonyl-CoA <=> (S)-Methylmalonyl-CoA  (cytosol)

22. Methylmalonyl-CoA decarboxylase, EC 4.1.1.41, 4.1.1.9
   H+ + (S)-Methylmalonyl-CoA => CO2 + Propanoyl-CoA  (cytosol)

23. Arabinose-5-phosphate isomerase, EC 5.3.1.13
   ru5p-D <=> D-Arabinose 5-phosphate  (cytosol)

24. Arbutin 6-phosphate glucohydrolase, EC 3.2.1.86
   Arbutin 6-phosphate + H2O => D-Glucose 6-phosphate + Hydroquinone  (cytosol)

25. Phosphoglucomutase, EC 5.4.2.2, 5.4.2.5, 5.4.2.8
   D-Glucose 1-phosphate <=> D-Glucose 6-phosphate  (cytosol)

26. Alpha,alpha-trehalose-phosphate synthase (UDP-forming), EC 2.4.1.15
   D-Glucose 6-phosphate + UDPglucose => Alpha,alpha'-Trehalose 6-phosphate + H+ + UDP C9H11N2O12P2  (cytosol)

27. Trehalose-6-phosphate hydrolase, EC 3.2.1.122, 3.2.1.93
   H2O + Alpha,alpha'-Trehalose 6-phosphate => D-Glucose 6-phosphate + glc-D  (cytosol)

28. Trehalose-phosphatase, EC 3.1.3.12
   H2O + Alpha,alpha'-Trehalose 6-phosphate => Phosphate + Trehalose  (cytosol)

29. Acetyl-CoA:acetoacetyl-CoA transferase, EC 2.8.3.8, 2.8.3.9
   Acetoacetate + Acetyl-CoA => Acetate + Acetoacetyl-CoA  (cytosol)

30. N-Acetylneuraminate lyase, EC 4.1.3.3
   N-Acetylneuraminate => Pyruvate + N-Acetyl-D-mannosamine  (cytosol)

31. N-acetyl-D-mannosamine kinase, EC 2.7.1.60
   N-Acetyl-D-mannosamine + ATP C10H12N5O13P3 => ADP C10H12N5O10P2 + H+ + N-Acetyl-D-mannosamine 6-phosphate  (cytosol)

32. Alcohol dehydrogenase (glycerol), EC 1.1.1.21, 1.1.1.72
   D-Glyceraldehyde + H+ + NADH <=> NAD+ + Glycerol  (cytosol)

33. Glycerol dehydrogenase, EC 1.1.1.6
   Glycerol + NAD+ => H+ + Dihydroxyacetone + NADH  (cytosol)

34. Dihydroxyacetone phosphotransferase, EC 2.7.1.121
   Dihydroxyacetone + Phosphoenolpyruvate => Pyruvate + Dihydroxyacetone phosphate  (cytosol)

35. L-fuculose 1-phosphate aldolase, EC 4.1.2.17
   L-Fuculose 1-phosphate <=> lald-L + Dihydroxyacetone phosphate  (cytosol)

36. Glycerol-3-phosphate dehydrogenase (NADP), EC 1.1.1.94
   Glycerol 3-phosphate + NADP+ <=> H+ + NADPH + Dihydroxyacetone phosphate  (cytosol)

37. Rhamnulose-1-phosphate aldolase, EC 4.1.2.19
   L-Rhamnulose 1-phosphate <=> lald-L + Dihydroxyacetone phosphate  (cytosol)

38. Tagatose-bisphosphate aldolase, EC 4.1.2.40
   tagdp-D <=> Glyceraldehyde 3-phosphate + Dihydroxyacetone phosphate  (cytosol)

39. Glycerol kinase, EC 2.7.1.30
   ATP C10H12N5O13P3 + Glycerol => ADP C10H12N5O10P2 + H+ + Glycerol 3-phosphate  (cytosol)

40. L-arabinose isomerase, EC 5.3.1.4, 5.3.1.5
   arab-L <=> rbl-L  (cytosol)

41. L-ribulokinase (L-ribulose), EC 2.7.1.16
   ATP C10H12N5O13P3 + rbl-L => ADP C10H12N5O10P2 + H+ + ru5p-L  (cytosol)

42. L-ribulose-phosphate 4-epimerase, EC 5.1.3.4
   ru5p-L <=> xu5p-D  (cytosol)

43. Cinnamate dioxygenase, EC 1.14.12.19
   Trans-Cinnamate + H+ + NADH + O2 => NAD+ + Cis-3-(3-carboxyethenyl)-3,5-cyclohexadiene-1,2-diol  (cytosol)

44. 2,3-dihydroxycinnamate dehydrogenase, EC 1.3.1.87
   Cis-3-(3-carboxyethenyl)-3,5-cyclohexadiene-1,2-diol + NAD+ => H+ + 2,3-dihydroxicinnamic acid + NADH  (cytosol)

45. 2,3-dihydroxycinnamate 1,2-dioxygenase, EC 1.13.11.16
   2,3-dihydroxicinnamic acid + O2 => 2-hydroxy-6-ketononatrienedioate  (cytosol)

46. 2-hydroxy-6-ketononotrienedioate hydrolase, EC 3.7.1.14
   H2O + 2-hydroxy-6-ketononatrienedioate => 2 H+ + 2-Oxopent-4-enoate + Fumarate  (cytosol)

47. 2,5-diketo-D-gluconate reductase
   2,5-diketo-D-gluconate + H+ + NADPH => NADP+ + 2-Dehydro-L-gulonate  (cytosol)

48. 2-dehydro-L-gulonate reductase (NADH)
   2-Dehydro-L-gulonate + H+ + NADH => idon-L + NAD+  (cytosol)

49. L-idonate 5-dehydrogenase, EC 1.1.1.264, 1.1.1.366
   5-Dehydro-D-gluconate + H+ + NADH <=> idon-L + NAD+  (cytosol)

50. 2-dehydro-L-gulonate reductase (NADPH)
   2-Dehydro-L-gulonate + H+ + NADPH => NADP+ + idon-L  (cytosol)

51. 2,5-diketo-D-gluconate reductase (NADH)
   2,5-diketo-D-gluconate + H+ + NADH => 5-Dehydro-D-gluconate + NAD+  (cytosol)

52. 2,5-diketo-D-gluconate reductase (NADPH), EC 1.1.1, 1.1.1.215
   2,5-diketo-D-gluconate + H+ + NADPH => 5-Dehydro-D-gluconate + NADP+  (cytosol)

53. 2,3 dioxo-L-gulonate reductase, EC 1.1.1.130
   2,3-Dioxo-L-gulonate + H+ + NADH => 3-Dehydro-L-gulonate + NAD+  (cytosol)

54. Fatty acid oxidation (Butanoyl-CoA )
   Butanoyl-CoA + FAD + H2O + NAD+ => H+ + FADH2 + Acetoacetyl-CoA + NADH  (cytosol)

55. L-fucose isomerase, EC 5.3.1.3
   fuc-L <=> fcl-L  (cytosol)

56. L-fuculokinase, EC 2.7.1.51
   ATP C10H12N5O13P3 + fcl-L => ADP C10H12N5O10P2 + H+ + L-Fuculose 1-phosphate  (cytosol)

57. Beta-fructofuranosidase, EC 3.2.1.26
   H2O + Sucrose 6-phosphate => D-Glucose 6-phosphate + D-Fructose  (cytosol)

58. Fructose-1-phosphate kinase, EC 2.7.1.56
   ATP C10H12N5O13P3 + D-Fructose 1-phosphate => ADP C10H12N5O10P2 + H+ + D-Fructose 1,6-bisphosphate  (cytosol)

59. Glucosamine-6-phosphate deaminase, EC 3.5.99.6
   D-Glucosamine 6-phosphate + H2O => Ammonium + D-Fructose 6-phosphate  (cytosol)

60. Mannitol-1-phosphate 5-dehydrogenase, EC 1.1.1.17
   D-Mannitol 1-phosphate + NAD+ <=> H+ + D-Fructose 6-phosphate + NADH  (cytosol)

61. Mannose-6-phosphate isomerase, EC 5.3.1.8
   D-Mannose 6-phosphate <=> D-Fructose 6-phosphate  (cytosol)

62. Sorbitol-6-phosphate dehydrogenase, EC 1.1.1.140
   NAD+ + D-Sorbitol 6-phosphate <=> H+ + D-Fructose 6-phosphate + NADH  (cytosol)

63. Galactarate dehydratase, EC 4.2.1.42
   galct-D => H2O + 5-Dehydro-4-deoxy-D-glucarate  (cytosol)

64. 5-dehydro-4-deoxyglucarate aldolase, EC 4.1.2.20
   5-Dehydro-4-deoxy-D-glucarate => Pyruvate + 2-Hydroxy-3-oxopropanoate  (cytosol)

65. Hydroxypyruvate isomerase, EC 5.3.1.22
   Hydroxypyruvate <=> 2-Hydroxy-3-oxopropanoate  (cytosol)

66. Galactonate dehydratase, EC 4.2.1.140, 4.2.1.6
   galctn-D => 2-Dehydro-3-deoxy-D-galactonate + H2O  (cytosol)

67. 2-dehydro-3-deoxygalactonokinase, EC 2.7.1.178, 2.7.1.58
   2-Dehydro-3-deoxy-D-galactonate + ATP C10H12N5O13P3 => ADP C10H12N5O10P2 + H+ + 2-Dehydro-3-deoxy-D-galactonate 6-phosphate  (cytosol)

68. A-galactosidase (melibiose), EC 3.2.1.22
   H2O + Melibiose C12H22O11 => D-Galactose + glc-D  (cytosol)

69. Galactokinase, EC 2.7.1.6
   ATP C10H12N5O13P3 + D-Galactose <=> ADP C10H12N5O10P2 + H+ + Alpha-D-Galactose 1-phosphate  (cytosol)

70. UDPglucose--hexose-1-phosphate uridylyltransferase, EC 2.7.7.12
   Alpha-D-Galactose 1-phosphate + UDPglucose <=> D-Glucose 1-phosphate + UDPgalactose  (cytosol)

71. Maltodextrin phosphorylase (maltopentaose), EC 2.4.1.1
   Maltopentaose + Phosphate <=> D-Glucose 1-phosphate + Maltotetraose  (cytosol)

72. Maltodextrin phosphorylase (maltohexaose), EC 2.4.1.1
   Maltohexaose + Phosphate <=> D-Glucose 1-phosphate + Maltopentaose  (cytosol)

73. Maltodextrin phosphorylase (maltoheptaose), EC 2.4.1.1
   Maltoheptaose + Phosphate <=> Maltohexaose + D-Glucose 1-phosphate  (cytosol)

74. Amylomaltase (maltohexaose), EC 2.4.1.25
   Maltose C12H22O11 + Maltohexaose => glc-D + Maltoheptaose  (cytosol)

75. Maltodextrin glucosidase (maltoheptaose), EC 3.2.1.20
   H2O + Maltoheptaose => Maltohexaose + glc-D  (cytosol)

76. Maltodextrin glucosidase (maltohexaose), EC 3.2.1.20
   H2O + Maltohexaose => glc-D + Maltopentaose  (cytosol)

77. Amylomaltase (maltopentaose), EC 2.4.1.25
   Maltose C12H22O11 + Maltopentaose => Maltohexaose + glc-D  (cytosol)

78. Maltodextrin glucosidase (maltopentaose), EC 3.2.1.20, 3.2.1.74
   H2O + Maltopentaose => Maltotetraose + glc-D  (cytosol)

79. Amylomaltase (maltotetraose), EC 2.4.1.25
   Maltose C12H22O11 + Maltotetraose => glc-D + Maltopentaose  (cytosol)

80. Maltodextrin glucosidase (maltotetraose)
   H2O + Maltotetraose => Maltotriose C18H32O16 + glc-D  (cytosol)

81. Amylomaltase (maltotriose), EC 2.4.1.25
   Maltose C12H22O11 + Maltotriose C18H32O16 => Maltotetraose + glc-D  (cytosol)

82. Maltodextrin glucosidase (maltotriose), EC 3.2.1.20
   H2O + Maltotriose C18H32O16 => glc-D + Maltose C12H22O11  (cytosol)

83. UDPglucose 4-epimerase, EC 5.1.3.2
   UDPglucose <=> UDPgalactose  (cytosol)

84. Glucarate dehydratase, EC 4.2.1.40
   D-Glucarate => H2O + 5-Dehydro-4-deoxy-D-glucarate  (cytosol)

85. Glucuronate isomerase (D-glucuronate), EC 5.3.1.12
   D-Glucuronate <=> D-Fructuronate  (cytosol)

86. Mannonate oxidoreductase, EC 1.1.1.57
   D-Mannonate + NAD+ <=> H+ + D-Fructuronate + NADH  (cytosol)

87. Hydroxypyruvate reductase (NADH), EC 1.1.1.26, 1.1.1.29, 1.1.1.81
   H+ + Hydroxypyruvate + NADH => NAD+ + (R)-Glycerate  (cytosol)

88. Hydroxypyruvate reductase (NADPH), EC 1.1.1, 1.1.1.79, 1.1.1.81
   H+ + Hydroxypyruvate + NADPH => NADP+ + (R)-Glycerate  (cytosol)

89. 3-keto-L-gulonate 6-phosphate decarboxylase, EC 4.1.1.85
   3-keto-L-gulonate-6-phosphate + H+ => CO2 + xu5p-L  (cytosol)

90. L-xylulose 5-phosphate 3-epimerase, EC 5.-.-.-, 5.1.3.22
   xu5p-L => ru5p-L  (cytosol)

91. B-galactosidase, EC 3.2.1.108, 3.2.1.23
   H2O + Lactose C12H22O11 => D-Galactose + glc-D  (cytosol)

92. D-mannonate hydrolyase, EC 4.2.1.8
   D-Mannonate => 2-Dehydro-3-deoxy-D-gluconate + H2O  (cytosol)

93. 2-dehydro-3-deoxygluconokinase, EC 2.7.1.178, 2.7.1.45
   2-Dehydro-3-deoxy-D-gluconate + ATP C10H12N5O13P3 => ADP C10H12N5O10P2 + 2-Dehydro-3-deoxy-D-gluconate 6-phosphate + H+  (cytosol)

94. 2-Oxobutanoate formate lyase, EC 2.3.1, 2.3.1.54
   2-Oxobutanoate + CoA => Propanoyl-CoA + Formate  (cytosol)

95. Phenylacetate-CoA ligase, EC 6.2.1.30
   ATP C10H12N5O13P3 + CoA + Phenylacetic acid => Diphosphate + AMP C10H12N5O7P + Phenylacetyl-CoA  (cytosol)

96. Phosphofructokinase, EC 2.7.1.11, 2.7.1.144, 2.7.1.56
   ATP C10H12N5O13P3 + tag6p-D => tagdp-D + ADP C10H12N5O10P2 + H+  (cytosol)

97. Phosphoglycolate phosphatase, EC 3.1.3.18
   2-Phosphoglycolate + H2O => Phosphate + Glycolate C2H3O3  (cytosol)

98. Glycolate oxidase
   Glycolate C2H3O3 + Ubiquinone-8 => Glyoxylate + Ubiquinol-8  (cytosol)

99. Glycolate oxidase
   Glycolate C2H3O3 + Menaquinone 8 => Menaquinol 8 + Glyoxylate  (cytosol)

100. Phosphomannomutase, EC 5.4.2.8
   D-Mannose 1-phosphate <=> D-Mannose 6-phosphate  (cytosol)

101. Phosphopentomutase, EC 5.4.2, 5.4.2.2, 5.4.2.7
   Alpha-D-Ribose 1-phosphate <=> Alpha-D-Ribose 5-phosphate  (cytosol)

102. Phosphopentomutase 2 (deoxyribose), EC 5.4.2.7
   2-Deoxy-D-ribose 1-phosphate <=> 2-Deoxy-D-ribose 5-phosphate  (cytosol)

103. Deoxyribose-phosphate aldolase, EC 4.1.2.4
   2-Deoxy-D-ribose 5-phosphate => Acetaldehyde + Glyceraldehyde 3-phosphate  (cytosol)

104. Phenylpropanoate Dioxygenase, EC 1.14.12.19
   H+ + NADH + O2 + Phenylpropanoate => Cis-3-(3-carboxyethyl)-3,5-cyclohexadiene-1,2-diol + NAD+  (cytosol)

105. 2,3-dihydroxyphenylpropionate dehydrogenase, EC 1.3.1.87
   Cis-3-(3-carboxyethyl)-3,5-cyclohexadiene-1,2-diol + NAD+ => H+ + 3-(2,3-Dihydroxyphenyl)propanoate + NADH  (cytosol)

106. Ribokinase, EC 2.7.1.15
   ATP C10H12N5O13P3 + rib-D => ADP C10H12N5O10P2 + H+ + Alpha-D-Ribose 5-phosphate  (cytosol)

107. L-rhamnose isomerase, EC 5.3.1.14
   L-Rhamnose <=> L-Rhamnulose  (cytosol)

108. Rhamnulokinase, EC 2.7.1.5
   ATP C10H12N5O13P3 + L-Rhamnulose => ADP C10H12N5O10P2 + H+ + L-Rhamnulose 1-phosphate  (cytosol)

109. Tagaturonate reductase, EC 1.1.1.58
   D-Altronate + NAD+ <=> H+ + D-Tagaturonate + NADH  (cytosol)

110. L(+)-tartrate dehydratase, EC 4.2.1.32
   tartr-L => H2O + Oxaloacetate  (cytosol)

111. Xylose isomerase, EC 5.3.1.5
   xyl-D <=> xylu-D  (cytosol)

112. Xylulokinase, EC 2.7.1.17
   ATP C10H12N5O13P3 + xylu-D => ADP C10H12N5O10P2 + H+ + xu5p-D  (cytosol)

Subsystem: Alternate Carbon Metabolism